Model Exported from COBRA Toolbox (hongzhonglu/yeast_GEM_multi_omics_analysis): Fatty acid ester pathway
Organism: Saccharomyces cerevisiae S288C
24 reactions and 24 genes.

1. alcohol acyltransferase (hexanoyl-CoA)
   ethanol + hexanoyl-CoA <=> coenzyme A + ethyl hexanoate  (cytoplasm)
   Genes: EHT1 or EEB1
   Note: added for FA ester pathways (PR #190)

2. alcohol acyltransferase (octanoyl-CoA)
   ethanol + octanoyl-CoA <=> coenzyme A + ethyl octanoate  (cytoplasm)
   Genes: EHT1 or EEB1
   Note: added for FA ester pathways (PR #190)

3. alcohol acyltransferase (butyryl-CoA)
   ethanol + butanoyl-CoA <=> coenzyme A + ethyl butanoate  (cytoplasm)
   Genes: EHT1 or EEB1
   Note: added for FA ester pathways (PR #190)

4. alcohol acetyltransferase (hexanol)
   acetyl-CoA + hexanol <=> coenzyme A + hexyl acetate  (cytoplasm)
   Genes: ATF2 or ATF1 or EAT1
   Note: added for FA ester pathways (PR #190)

5. alcohol acyltransferase (decanoyl-CoA)
   ethanol + decanoyl-CoA <=> coenzyme A + ethyl decanoate  (cytoplasm)
   Genes: EHT1 or EEB1
   Note: added for FA ester pathways (PR #190)

6. pyruvate decarboxylase (aldedyde-forming)
   2-oxobutanoate + H+ => carbon dioxide + propanal  (cytoplasm)
   Genes: PDC6 or PDC1 or PDC5
   Note: added for FA ester pathways (PR #190)

7. aldehyde dehydrogenase (1-propanol, NAD)
   H+ + NADH + propanal => NAD + propanol  (cytoplasm)
   Genes: ADH5 or SFA1 or ADH1
   Note: added for FA ester pathways (PR #190)

8. alcohol acetyltransferase (propanol)
   acetyl-CoA + propanol => coenzyme A + propyl acetate  (cytoplasm)
   Genes: ATF2 or ATF1 or EAT1
   Note: added for FA ester pathways (PR #190)

9. aldehyde dehydrogenase (1-propanol, NADP)
   H+ + NADPH + propanal => NADP(+) + propanol  (cytoplasm)
   Genes: ADH7 or YPR1 or ADH6
   Note: added for FA ester pathways (PR #190)

10. aldehyde dehydrogenase
   H2O + NAD + propanal <=> H+ + NADH + propionate  (cytoplasm)
   Genes: ALD2 or ALD3 or ALD4
   Note: added for FA ester pathways (PR #190)

11. aldehyde dehydrogenase (1-propanol, NAD)
   H+ + NADH + propanal => NAD + propanol  (cytoplasm)
   Genes: ADH4 or ADH3
   Note: added for FA ester pathways (PR #190)

12. aldehyde dehydrogenase (methionol, NAD)
   H+ + NADH + methional => NAD + methionol  (cytoplasm)
   Genes: ADH5 or SFA1 or ADH1
   Note: added for FA ester pathways (PR #190)

13. alcohol acetyltransferase (methionol)
   acetyl-CoA + methionol => coenzyme A + methionyl acetate  (cytoplasm)
   Genes: ATF2 or ATF1 or EAT1
   Note: added for FA ester pathways (PR #190)

14. aldehyde dehydrogenase (methionol, NAD)
   H+ + NADH + methional => NAD + methionol  (cytoplasm)
   Genes: ADH4 or ADH3
   Note: added for FA ester pathways (PR #190)

15. aldehyde dehydrogenase (methionol, NADP)
   H+ + NADPH + methional => NADP(+) + methionol  (cytoplasm)
   Genes: ADH7 or YPR1 or ADH6
   Note: added for FA ester pathways (PR #190)

16. pyruvate decarboxylase (hydroxy-phenyl)
   3-(4-hydroxyphenyl)pyruvate + H+ => carbon dioxide + (4-hydroxyphenyl)acetaldehyde  (cytoplasm)
   Genes: PDC6 or PDC1 or PDC5
   Note: added for FA ester pathways (PR #190)

17. aldehyde dehydrogenase (tyrosol, NAD)
   H+ + NADH + (4-hydroxyphenyl)acetaldehyde => NAD + tyrosol  (cytoplasm)
   Genes: ADH5 or SFA1 or ADH1
   Note: added for FA ester pathways (PR #190)

18. alcohol acetyltransferase (tyrosol)
   acetyl-CoA + tyrosol => coenzyme A + tyrosyl acetate  (cytoplasm)
   Genes: ATF2 or ATF1 or EAT1
   Note: added for FA ester pathways (PR #190)

19. aldehyde dehydrogenase (tyrosol, NADP)
   H+ + NADPH + (4-hydroxyphenyl)acetaldehyde => NADP(+) + tyrosol  (cytoplasm)
   Genes: ADH7 or YPR1 or ADH6
   Note: added for FA ester pathways (PR #190)

20. aldehyde dehydrogenase (tyrosol, NAD)
   H+ + NADH + (4-hydroxyphenyl)acetaldehyde => NAD + tyrosol  (cytoplasm)
   Genes: ADH4 or ADH3
   Note: added for FA ester pathways (PR #190)

21. short-chain-fatty-acid-CoA ligase (propionate)
   ATP + coenzyme A + propionate <=> AMP + diphosphate + propionyl-CoA  (cytoplasm)
   Genes: FAA1 or FAA2 or FAA3 or FAA4
   Note: added for FA ester pathways (PR #190)

22. alcohol acyltransferase (propionyl-CoA)
   ethanol + propionyl-CoA <=> coenzyme A + ethyl propionate  (cytoplasm)
   Genes: EHT1 or EEB1
   Note: added for FA ester pathways (PR #190)

23. isobutyraldehyde dehydrogenase, c
   H2O + isobutyraldehyde + NAD <=> 2 H+ + NADH + isobutyrate  (cytoplasm)
   Genes: ALD4 or ALD6
   Note: Volatile esters and polyphosphate curation (PR #337)

24. 2-methylbutanal dehydrogenase, c
   2-methylbutanal + H2O + NAD <=> 2 H+ + NADH + 2-methylbutyrate  (cytoplasm)
   Genes: ALD4 or ALD6
   Note: Volatile esters and polyphosphate curation (PR #337)

Genes: EHT1, EEB1, ATF2, ATF1, EAT1, PDC6, PDC1, PDC5, ADH5, SFA1, ADH1, ADH4, ADH3, ADH7, YPR1, ADH6, ALD2, ALD3, ALD4, FAA1, FAA2, FAA3, FAA4, ALD6